# Phosphatidylethanolamine Biosynthesis PE(22:6(4Z,7Z,10Z,13Z,16Z,19Z)/22:5(7Z,10Z,13Z,16Z,19Z)) (SMP0131716, PW133384)

Organism: Mus musculus
Category: Metabolite Pathway / Metabolic
Propagated by homology from PW016706

## Description
Phosphatidylethanolamines (PE) are a class of phospholipids that incorporate a phosphoric acid headgroup into a diacylglycerol backbone. They are the second most abundant phospholipid in eukaryotic cell membranes, and contrary to phosphatidylcholine, it is concentrated with phosphatidylserine in the cell membrane's inner leaflet. In Homo sapiens, there exist two phosphatidylethanolamine biosynthesis pathways. In the visualization, all enzymes that are dark green in colour are membrane-localized. The first pathway synthesizes phosphatidylethanolamine from ethanolamine via the Kennedy pathway. First, the cytosol-localized enzyme choline/ethanolamine kinase catalyzes the conversion of choline into phosphocholine. Second, choline-phosphate cytidylyltransferase, localized to the endoplasmic reticulum membrane, catalyzes the conversion of phosphocholine to CDP-choline. Last, choline/ethanolaminephosphotransferase catalyzes phosphatidylcholine biosynthesis from CDP-choline. It requires either magnesium or manganese ions as cofactors. Phosphatidylethanolamine is also synthesized from phosphatidylserine at the mitochondrial inner membrane by phosphatidylserine decarboxylase. Phosphatidylserine, itself, is synthesized using a base-exchange reaction with phosphatidylcholine. This reaction is catalyzed by phosphatidylserine synthase which is located in the endoplasmic reticulum membrane.

## Proteins
Ethanolamine-phosphate cytidylyltransferase (Pcyt2, Q922E4)

## Metabolites
Adenosine diphosphate; Adenosine triphosphate; Carbon dioxide; CDP-ethanolamine; Choline; Cytidine monophosphate; Cytidine triphosphate; DG(22:6(4Z,7Z,10Z,13Z,16Z,19Z)/22:5(7Z,10Z,13Z,16Z,19Z)/0:0); Ethanolamine; Hydrogen Ion; L-Serine; O-Phosphoethanolamine; PC(22:6(4Z,7Z,10Z,13Z,16Z,19Z)/22:5(7Z,10Z,13Z,16Z,19Z)); PE(22:6(4Z,7Z,10Z,13Z,16Z,19Z)/22:5(7Z,10Z,13Z,16Z,19Z)); Phosphatidylcholine; PS(22:6(4Z,7Z,10Z,13Z,16Z,19Z)/22:5(7Z,10Z,13Z,16Z,19Z)); Pyrophosphate

## Reactions among these elements
1. Ethanolamine + Adenosine triphosphate => O-Phosphoethanolamine + Adenosine diphosphate + Hydrogen Ion; catalysed by Choline/ethanolamine kinase (Chka)
2. Cytidine triphosphate + O-Phosphoethanolamine => Pyrophosphate + CDP-ethanolamine; catalysed by Ethanolamine-phosphate cytidylyltransferase (Pcyt2)
3. CDP-ethanolamine + DG(22:6(4Z,7Z,10Z,13Z,16Z,19Z)/22:5(7Z,10Z,13Z,16Z,19Z)/0:0) => Cytidine monophosphate + PE(22:6(4Z,7Z,10Z,13Z,16Z,19Z)/22:5(7Z,10Z,13Z,16Z,19Z)); catalysed by Choline/ethanolaminephosphotransferase
4. PC(22:6(4Z,7Z,10Z,13Z,16Z,19Z)/22:5(7Z,10Z,13Z,16Z,19Z)) + L-Serine => Choline + PS(22:6(4Z,7Z,10Z,13Z,16Z,19Z)/22:5(7Z,10Z,13Z,16Z,19Z)); catalysed by Phosphatidylserine synthase
5. PS(22:6(4Z,7Z,10Z,13Z,16Z,19Z)/22:5(7Z,10Z,13Z,16Z,19Z)) => PE(22:6(4Z,7Z,10Z,13Z,16Z,19Z)/22:5(7Z,10Z,13Z,16Z,19Z)) + Carbon dioxide; catalysed by Phosphatidylserine decarboxylase

## References
PMID 9714798, PMID 10706593, PMID 19468303, PMID 15489334, PMID 21183079, PMID 9516423